Amino acids and related molecules in Bacillus subtilis subsp. subtilis str. 168
Subsystem of al1.chip14-batch10.240401_constrained (YahyaFarooqi/AntiGEM), a genome-scale metabolic model of Bacillus subtilis subsp. subtilis str. 168. It holds 9 reactions and 10 genes.
The model file names no subsystems; reactions are grouped by the subsystem or pathway that their identifiers have in BiGG, VMH, KEGG or MetaCyc, so a group may be only a fragment of its pathway.

reaction | equation | compartment | EC | gene rule | PMID
Tetrahydrodipicolinate acetyltransferase | Acetyl-CoA + H2O + 2,3,4,5-Tetrahydrodipicolinate => N Acetyl L 2 amino 6 oxopimelate + CoA | cytosol | 2.3.1.-, 2.3.1.89 | dapH | -
Acetyl L L diaminopimelate aminotransferase | N Acetyl L 2 amino 6 oxopimelate + L-Glutamate => N6 Acetyl LL 2 6 diaminopimelate + 2-Oxoglutarate | cytosol | - | dapX | -
N6 acetyl LL 2 6 diaminoheptanedioate amidohydrolase | N6 Acetyl LL 2 6 diaminopimelate + H2O => LL-2,6-Diaminoheptanedioate + Acetate | cytosol | - | dapI | -
Imidazole glycerol 3 phosphate synthase | L-Glutamine + 5-[(5-phospho-1-deoxyribulos-1-ylamino)methylideneamino]-1-(5-phosphoribosyl)imidazole-4-carboxamide => 5-Amino-1-(5-Phospho-D-ribosyl)imidazole-4-carboxamide + D-erythro-1-(Imidazol-4-yl)glycerol 3-phosphate + L-Glutamate + 2 H+ | cytosol | 4.1.3.-, 2.4.2.- | hisF | -
Imidazoleglycerol phosphate dehydratase | D-erythro-1-(Imidazol-4-yl)glycerol 3-phosphate + H+ => H2O + 3-(Imidazol-4-yl)-2-oxopropyl phosphate | cytosol | 4.2.1.19 | hisB | -
Histidinol phosphate transaminase | L-Glutamate + 3-(Imidazol-4-yl)-2-oxopropyl phosphate => 2-Oxoglutarate + H+ + L-Histidinol phosphate | cytosol | 2.6.1.9 | hisH or hisC | -
Ornithine transacetylase | N2-Acetyl-L-ornithine + L-Glutamate => N-Acetyl-L-glutamate + L Ornithine | cytosol | 2.3.1.35 | argJ | -
Ornithine carbamoyltransferase | Carbamoyl phosphate + L Ornithine => L-Citrulline + H+ + Phosphate | cytosol | 2.1.3.3 | argF | -
Phosphoribosyl AMP cyclohydrolase | H2O + H+ + 1-(5-Phosphoribosyl)-AMP => 1-(5-Phosphoribosyl)-5-[(5-phosphoribosylamino)methylideneamino]imidazole-4-carboxamide | cytosol | 3.5.4.19 | hisIE | -

Genes: dapH, dapX, dapI, hisH, hisC, hisF, hisB, argJ, argF, hisIE